Pathway: Steroid biosynthesis - Burkholderia mallei 23344
KEGG pathway bmal00100
Organism: Burkholderia mallei 23344 (Prokaryotes > Bacteria > Betaproteobacteria > Burkholderia)
Genes are placed on KEGG's reference pathway by orthology. The organism may not use every step.
Class: Metabolism > Lipid metabolism

[Reactions]
- trans,trans-Farnesyl diphosphate => Presqualene diphosphate. 2 trans,trans-Farnesyl diphosphate <=> Diphosphate + Presqualene diphosphate (R00702, EC 2.5.1.21). Catalysed by farnesyl-diphosphate farnesyltransferase: DM55_3941.
- Presqualene diphosphate => Squalene. Presqualene diphosphate + NADPH + H+ <=> Diphosphate + Squalene + NADP+ (R02872, EC 2.5.1.21). Catalysed by farnesyl-diphosphate farnesyltransferase: DM55_3941.
